AGORA2 Helicobacter pylori GAM101Biv: Biotin metabolism
Organism: Helicobacter pylori GAM101Biv
8 reactions and 7 genes.
Reactions are grouped by the subsystem they have in other AGORA2 strains.

reaction | equation | compartment | EC | gene rule | PMID
8-amino-7-oxononanoate synthase | L-alanine + proton + Pimeloyl-CoA <=> 8-Amino-7-oxononanoate + Carbon dioxide + Coenzyme A | cytoplasm | 2.3.1.47 | - | -
adenosylmethionine-8-amino-7-oxononanoate transaminase | 8-Amino-7-oxononanoate + S-Adenosyl-L-methionine <=> S-Adenosyl-4-methylthio-2-oxobutanoate + 7,8-Diaminononanoate | cytoplasm | 2.6.1.62 | 1159020.3.569.peg | -
dethiobiotin synthase | ATP + Carbon dioxide + 7,8-Diaminononanoate => ADP + Dethiobiotin + 3 proton + hydrogenphosphate | cytoplasm | 6.3.3.3 | 1159020.3.216.peg | -
Biotin synthase | S-Adenosyl-L-methionine + Dethiobiotin + Sulfur => Biotin + 5-Deoxyadenosine + proton + L-methionine | cytoplasm | 2.8.1.6 | 1159020.3.1545.peg | -
Biotin sulfoxide reductase | d-biotin d-sulfoxide + proton + Nicotinamide adenine dinucleotide - reduced => Biotin + Water + Nicotinamide adenine dinucleotide | cytoplasm | 1.-.-.- | HMPREF1392_RS04880 | -
Biotin sulfoxide reductase | d-biotin d-sulfoxide + proton + Nicotinamide adenine dinucleotide phosphate - reduced => Biotin + Water + Nicotinamide adenine dinucleotide phosphate | cytoplasm | 1.-.-.- | HMPREF1392_RS04880 | -
biotin-carboxyl-carrier-protein:carbon-dioxide ligase (ADP-forming) | Holocarboxylase (biotin covalent bound to Lys residue of apoC) + ATP + Bicarbonate => ADP + Carboxybiotin-carboxyl-carrier protein + proton + hydrogenphosphate | cytoplasm | - | HMPREF1392_RS09375 and unknown gene and HMPREF1392_RS09370 and unknown gene | -
Malonyl-CoA methyltransferase BioC | S-Adenosyl-L-methionine + Malonyl-CoA => S-Adenosyl-L-homocysteine + Malonyl-CoA methyl ester | cytoplasm | 2.1.1.197 | 1159020.3.1259_2.peg | -

Genes: 1159020.3.569.peg, HMPREF1392_RS04880, HMPREF1392_RS09375, HMPREF1392_RS09370, 1159020.3.1545.peg, 1159020.3.216.peg, 1159020.3.1259_2.peg